One subsystem of AGORA 1.03 Streptococcus equi subsp. equi 4047, a genome-scale metabolic model of Streptococcus equi subsp. equi 4047: 9 reactions and 6 genes.

1. acetyl-CoA C-acyltransferase (butanoyl-CoA) (r), EC 2.3.1.16, 2.3.1.9
   Acetyl-CoA + Butanoyl-CoA <=> 3-Oxohexanoyl-CoA + CoA  (cytosol)
   Genes: ((g.26915.CDS.1191 or g.26915.CDS.1577)) or ((g.26915.CDS.1191 or g.26915.CDS.1577))

2. acetyl-CoA C-acyltransferase (hexanoyl-CoA) (r), EC 2.3.1.9
   Acetyl-CoA + Hexanoyl-CoA (n-C6:0CoA) <=> 3-Oxooctanoyl-CoA + CoA  (cytosol)
   Genes: g.26915.CDS.1191 or g.26915.CDS.1577

3. acetyl-CoA C-acyltransferase (octanoyl-CoA) (r), EC 2.3.1.16, 2.3.1.9
   Acetyl-CoA + Octanoyl-CoA (n-C8:0CoA) <=> 3-Oxodecanoyl-CoA + CoA  (cytosol)
   Genes: g.26915.CDS.1191 or g.26915.CDS.1577

4. acetyl-CoA C-acyltransferase (decanoyl-CoA) (r), EC 2.3.1.9
   Acetyl-CoA + Decanoyl-CoA (n-C10:0CoA) <=> 3-Oxododecanoyl-CoA + CoA  (cytosol)
   Genes: g.26915.CDS.1191 or g.26915.CDS.1577

5. acetyl-CoA C-acyltransferase (dodecanoyl-CoA) (r), EC 2.3.1.16, 2.3.1.9
   Acetyl-CoA + Dodecanoyl-CoA (n-C12:0CoA) <=> 3-Oxotetradecanoyl-CoA + CoA  (cytosol)
   Genes: g.26915.CDS.1191 or g.26915.CDS.1577

6. acetyl-CoA C-acyltransferase (tetradecanoyl-CoA) (r), EC 2.3.1.155, 2.3.1.16, 2.3.1.9
   Acetyl-CoA + Tetradecanoyl-CoA (n-C14:0CoA) <=> 3-oxopalmitoyl-CoA(4-) + CoA  (cytosol)
   Genes: g.26915.CDS.1191 or g.26915.CDS.1577

7. Acetyl Coenzyme A Carboxylase, EC 6.4.1.2
   Acetyl-CoA + ATP + Bicarbonate => ADP + H+ + Malonyl-CoA + phosphate  (cytosol)
   Genes: g.26915.CDS.1439

8. Malonyl Coenzyme A-Acp Transacylase, EC 2.3.1.-, 2.3.1.0, 2.3.1.39
   acyl carrier protein + Malonyl-CoA <=> CoA + Malonyl-[acyl-carrier protein]  (cytosol)
   Genes: g.26915.CDS.512

9. Acetyl Coenzyme A Acp Transacylase, EC 2.3.1.-, 2.3.1.179, 2.3.1.180
   acyl carrier protein + Acetyl-CoA <=> Acetyl-ACP + CoA  (cytosol)
   Genes: (g.26915.CDS.58) and (g.26915.CDS.322)

Genes: g.26915.CDS.1191, g.26915.CDS.1577, g.26915.CDS.1439, g.26915.CDS.58, g.26915.CDS.322, g.26915.CDS.512

Subsystem: Fatty acid oxidation